Limonene and pinene degradation in Homo sapiens
Subsystem of refData_noConstraints (opencobra/cobratoolbox), a genome-scale metabolic model of Homo sapiens. It holds 9 reactions and 15 genes.

reaction | equation | compartment | EC | gene rule | PMID
cis-2-Methyl-5-isopropylhexa-2,5-dienoyl-CoA hydro-lyase (m) | H2O + cis-2-Methyl-5-isopropylhexa-2,5-dienoyl-CoA <=> 3-Hydroxy-2,6-dimethyl-5-methylene-heptanoyl-CoA | mitochondrion | 4.2.1.17 | (HADHA) and (HADHB) or (AUH) | -
trans-2-Methyl-5-isopropylhexa-2,5-dienoyl-CoA hydro-lyase (m) | H2O + trans-2-Methyl-5-isopropylhexa-2,5-dienoyl-CoA <=> 3-Hydroxy-2,6-dimethyl-5-methylene-heptanoyl-CoA | mitochondrion | 4.2.1.17 | (AUH) or (HADHA) and (HADHB) | -
cis-2-Methyl-5-isopropylhexa-2,5-dienoyl-CoA hydro-lyase (x) | H2O + cis-2-Methyl-5-isopropylhexa-2,5-dienoyl-CoA <=> 3-Hydroxy-2,6-dimethyl-5-methylene-heptanoyl-CoA | peroxisome | 4.2.1.17 | (ECH1) or (EHHADH) | -
trans-2-Methyl-5-isopropylhexa-2,5-dienoyl-CoA hydro-lyase (x) | H2O + trans-2-Methyl-5-isopropylhexa-2,5-dienoyl-CoA <=> 3-Hydroxy-2,6-dimethyl-5-methylene-heptanoyl-CoA | peroxisome | 4.2.1.17 | (ECH1) or (EHHADH) | -
cytochrome P450 2C9 | O2 + H+ + NADPH + limonene => H2O + NADP+ + (-)-trans-carveol | cytosol | 1.14.14.1 | (CYP2C9) or (CYP2C19) | 11950794, 11996015
cytochrome P450 2C9 | O2 + H+ + NADPH + limonene => H2O + NADP+ + perillyl alcohol | cytosol | 1.14.14.1 | (CYP2C9) or (CYP2C19) | 11950794, 11996015
cytochrome P450 2C9 | O2 + H+ + NADPH + (+)-alpha-pinene => H2O + NADP+ + alpha-pinene oxide | cytosol | 1.14.14.1 | (CYP2C9) or (CYP2C19) | 11950794, 11996015
Perillyl aldehyde:NAD+ oxidoreductase | H2O + NAD+ + perillyl aldehyde => 2 H+ + NADH + Perillic acid | cytosol | 1.2.1.36 | (ALDH1A2) or (ALDH7A1) or (ALDH1A1) or (ALDH3A2) or (ALDH1A2) or (ALDH9A1) or (ALDH1A2) | -
Perillyl aldehyde:NAD+ oxidoreductase (m) | H2O + NAD+ + perillyl aldehyde => 2 H+ + NADH + Perillic acid | mitochondrion | 1.5.1.12 | (ALDH4A1) or (ALDH2) or (ALDH4A1) or (ALDH1B1) | -